Metabolic pathways - Klebsiella pneumoniae subsp. pneumoniae KPNIH10 (part 2 of 11)
KEGG pathway kpc01100
Organism: Klebsiella pneumoniae subsp. pneumoniae KPNIH10 (Prokaryotes > Bacteria > Enterobacteria > Klebsiella)
Derived from the reference map by orthology, which does not show that the pathway is active here.

De novo purine biosynthesis, PRPP + glutamine => IMP (module M00048, complete in this genome)
8. 1-(5-Phospho-D-ribosyl)-5-amino-4-imidazolecarboxylate <=> 1-(5'-Phosphoribosyl)-5-amino-4-(N-succinocarboxamide)-imidazole. ATP + 1-(5-Phospho-D-ribosyl)-5-amino-4-imidazolecarboxylate + L-Aspartate <=> ADP + Orthophosphate + 1-(5'-Phosphoribosyl)-5-amino-4-(N-succinocarboxamide)-imidazole (R04591, EC 6.3.2.6). Catalysed by phosphoribosylaminoimidazole-succinocarboxamide synthase: KPNIH10_18940.
9. 1-(5'-Phosphoribosyl)-5-amino-4-(N-succinocarboxamide)-imidazole <=> 1-(5'-Phosphoribosyl)-5-amino-4-imidazolecarboxamide. 1-(5'-Phosphoribosyl)-5-amino-4-(N-succinocarboxamide)-imidazole <=> Fumarate + 1-(5'-Phosphoribosyl)-5-amino-4-imidazolecarboxamide (R04559, EC 4.3.2.2). Catalysed by adenylosuccinate lyase: KPNIH10_10040.
10. 1-(5'-Phosphoribosyl)-5-amino-4-imidazolecarboxamide <=> 1-(5'-Phosphoribosyl)-5-formamido-4-imidazolecarboxamide. 10-Formyltetrahydrofolate + 1-(5'-Phosphoribosyl)-5-amino-4-imidazolecarboxamide <=> Tetrahydrofolate + 1-(5'-Phosphoribosyl)-5-formamido-4-imidazolecarboxamide (R04560, EC 2.1.2.3). Catalysed by phosphoribosylaminoimidazolecarboxamide formyltransferase / IMP cyclohydrolase: purH (KPNIH10_01220).
11. 1-(5'-Phosphoribosyl)-5-formamido-4-imidazolecarboxamide <=> IMP. IMP + H2O <=> 1-(5'-Phosphoribosyl)-5-formamido-4-imidazolecarboxamide (R01127, EC 3.5.4.10). Catalysed by phosphoribosylaminoimidazolecarboxamide formyltransferase / IMP cyclohydrolase: purH.

Pentose phosphate pathway (Pentose phosphate cycle) (module M00004, complete in this genome)
1. beta-D-Glucose 6-phosphate <=> D-Glucono-1,5-lactone 6-phosphate. beta-D-Glucose 6-phosphate + NADP+ <=> D-Glucono-1,5-lactone 6-phosphate + NADPH + H+ (R02736, EC 1.1.1.363, 1.1.1.49). Catalysed by glucose-6-phosphate 1-dehydrogenase: KPNIH10_16605. Alternatively: beta-D-Glucose 6-phosphate + NAD+ <=> D-Glucono-1,5-lactone 6-phosphate + NADH + H+ (R10907, EC 1.1.1.363). Catalysed by glucose-6-phosphate 1-dehydrogenase: KPNIH10_16605.
2. D-Glucono-1,5-lactone 6-phosphate <=> 6-Phospho-D-gluconate. D-Glucono-1,5-lactone 6-phosphate + H2O <=> 6-Phospho-D-gluconate (R02035, EC 3.1.1.31). Catalysed by 6-phosphogluconolactonase: KPNIH10_02500, KPNIH10_08055.
3. 6-Phospho-D-gluconate <=> D-Ribulose 5-phosphate. 6-Phospho-D-gluconate + NADP+ <=> D-Ribulose 5-phosphate + CO2 + NADPH + H+ (R01528, EC 1.1.1.44). Catalysed by 6-phosphogluconate dehydrogenase: KPNIH10_17415. Alternatively: 6-Phospho-D-gluconate + NAD+ <=> D-Ribulose 5-phosphate + CO2 + NADH + H+ (R10221, EC 1.1.1.343). Catalysed by 6-phosphogluconate dehydrogenase: KPNIH10_17415.
4. D-Ribulose 5-phosphate <=> D-Xylulose 5-phosphate (R01529, EC 5.1.3.1). Catalysed by ribulose-phosphate 3-epimerase: KPNIH10_24435.
5. From the product of step 3: D-Ribulose 5-phosphate <=> D-Ribose 5-phosphate. D-Ribose 5-phosphate <=> D-Ribulose 5-phosphate (R01056, EC 5.3.1.6). Catalysed by ribose 5-phosphate isomerase A: KPNIH10_21990.
6. D-Ribose 5-phosphate + D-Xylulose 5-phosphate <=> Sedoheptulose 7-phosphate + D-Glyceraldehyde 3-phosphate. Sedoheptulose 7-phosphate + D-Glyceraldehyde 3-phosphate <=> D-Ribose 5-phosphate + D-Xylulose 5-phosphate (R01641, EC 2.2.1.1). Catalysed by transketolase: KPNIH10_07155, KPNIH10_07160, KPNIH10_08305, KPNIH10_08310, KPNIH10_18885, KPNIH10_22030.
7. Sedoheptulose 7-phosphate + D-Glyceraldehyde 3-phosphate <=> D-Erythrose 4-phosphate + D-Fructose 6-phosphate (R08575, EC 2.2.1.2). Catalysed by transaldolase: KPNIH10_03655, KPNIH10_18880.
8. D-Erythrose 4-phosphate + D-Xylulose 5-phosphate <=> D-Fructose 6-phosphate + D-Glyceraldehyde 3-phosphate. D-Fructose 6-phosphate + D-Glyceraldehyde 3-phosphate <=> D-Erythrose 4-phosphate + D-Xylulose 5-phosphate (R01067, EC 2.2.1.1). Catalysed by transketolase: KPNIH10_07155, KPNIH10_07160, KPNIH10_08305, KPNIH10_08310, KPNIH10_18885, KPNIH10_22030.
9. D-Fructose 6-phosphate <=> alpha-D-Glucose 6-phosphate. alpha-D-Glucose 6-phosphate <=> D-Fructose 6-phosphate (R13199, EC 5.3.1.9). Catalysed by glucose-6-phosphate isomerase: pgi (KPNIH10_01345).
10. alpha-D-Glucose 6-phosphate <=> beta-D-Glucose 6-phosphate (R02739, EC 5.1.3.15, 5.3.1.9). Catalysed by glucose-6-phosphate 1-epimerase: KPNIH10_10330; glucose-6-phosphate isomerase: pgi.

Valine/isoleucine biosynthesis, pyruvate => valine / 2-oxobutanoate => isoleucine (module M00019, complete in this genome)
1. Pyruvate <=> (S)-2-Acetolactate. (S)-2-Acetolactate + CO2 <=> 2 Pyruvate (R00226, EC 2.2.1.6). Catalysed by acetolactate synthase I/II/III large subunit: KPNIH10_00615, KPNIH10_04035, KPNIH10_15010, KPNIH10_20720, KPNIH10_22045, KPNIH10_26060; acetolactate synthase I/III small subunit: ilvH (KPNIH10_04040), KPNIH10_26055; acetolactate synthase II small subunit: ilvM (KPNIH10_00620).
2. (S)-2-Acetolactate <=> 3-Hydroxy-3-methyl-2-oxobutanoic acid (R05071, EC 1.1.1.86). Catalysed by ketol-acid reductoisomerase: KPNIH10_00645.
3. 3-Hydroxy-3-methyl-2-oxobutanoic acid => (R)-2,3-Dihydroxy-3-methylbutanoate. (R)-2,3-Dihydroxy-3-methylbutanoate + NADP+ <=> 3-Hydroxy-3-methyl-2-oxobutanoic acid + NADPH + H+ (R04440, EC 1.1.1.86). Catalysed by ketol-acid reductoisomerase: KPNIH10_00645.
* Alternative to steps 2-3: (S)-2-Acetolactate => (R)-2,3-Dihydroxy-3-methylbutanoate. (R)-2,3-Dihydroxy-3-methylbutanoate + NADP+ <=> (S)-2-Acetolactate + NADPH + H+ (R04439, EC 1.1.1.86). Catalysed by ketol-acid reductoisomerase: KPNIH10_00645.
4. (R)-2,3-Dihydroxy-3-methylbutanoate <=> 3-Methyl-2-oxobutanoic acid. (R)-2,3-Dihydroxy-3-methylbutanoate <=> 3-Methyl-2-oxobutanoic acid + H2O (R04441, EC 4.2.1.9). Catalysed by dihydroxy-acid dehydratase: KPNIH10_00630.
5. 3-Methyl-2-oxobutanoic acid <=> L-Valine. L-Valine + 2-Oxoglutarate <=> 3-Methyl-2-oxobutanoic acid + L-Glutamate (R01214, EC 2.6.1.42). Catalysed by branched-chain amino acid aminotransferase: KPNIH10_00625.
6. New starting compound: 2-Oxobutanoate <=> (S)-2-Aceto-2-hydroxybutanoate. Pyruvate + 2-Oxobutanoate <=> (S)-2-Aceto-2-hydroxybutanoate + CO2 (R08648, EC 2.2.1.6). Catalysed by acetolactate synthase I/II/III large subunit: KPNIH10_00615, KPNIH10_04035, KPNIH10_15010, KPNIH10_20720, KPNIH10_22045, KPNIH10_26060; acetolactate synthase I/III small subunit: ilvH, KPNIH10_26055; acetolactate synthase II small subunit: ilvM.
7. (S)-2-Aceto-2-hydroxybutanoate <=> (R)-3-Hydroxy-3-methyl-2-oxopentanoate (R05069, EC 1.1.1.86). Catalysed by ketol-acid reductoisomerase: KPNIH10_00645.
8. (R)-3-Hydroxy-3-methyl-2-oxopentanoate => (R)-2,3-Dihydroxy-3-methylpentanoate. (R)-2,3-Dihydroxy-3-methylpentanoate + NADP+ <=> (R)-3-Hydroxy-3-methyl-2-oxopentanoate + NADPH + H+ (R05068, EC 1.1.1.86). Catalysed by ketol-acid reductoisomerase: KPNIH10_00645.
9. (R)-2,3-Dihydroxy-3-methylpentanoate <=> (S)-3-Methyl-2-oxopentanoic acid. (R)-2,3-Dihydroxy-3-methylpentanoate <=> (S)-3-Methyl-2-oxopentanoic acid + H2O (R05070, EC 4.2.1.9). Catalysed by dihydroxy-acid dehydratase: KPNIH10_00630.
10. (S)-3-Methyl-2-oxopentanoic acid <=> L-Isoleucine. L-Isoleucine + 2-Oxoglutarate <=> (S)-3-Methyl-2-oxopentanoic acid + L-Glutamate (R02199, EC 2.6.1.42). Catalysed by branched-chain amino acid aminotransferase: KPNIH10_00625.

Methionine salvage pathway (module M00034, complete in this genome)
1. L-Methionine <=> S-Adenosyl-L-methionine. Orthophosphate + Diphosphate + S-Adenosyl-L-methionine <=> ATP + L-Methionine + H2O (R00177, EC 2.5.1.6). Catalysed by S-adenosylmethionine synthetase: KPNIH10_22135.
2. S-Adenosyl-L-methionine <=> S-Adenosylmethioninamine. S-Adenosyl-L-methionine + H+ <=> S-Adenosylmethioninamine + CO2 (R00178, EC 4.1.1.50). Catalysed by S-adenosylmethionine decarboxylase: KPNIH10_04255.
3. S-Adenosylmethioninamine <=> 5'-Methylthioadenosine. S-Adenosylmethioninamine + Putrescine <=> 5'-Methylthioadenosine + Spermidine (R01920, EC 2.5.1.16). Catalysed by spermidine synthase: KPNIH10_04260.
4. 5'-Methylthioadenosine <=> 5-Methylthio-D-ribose. 5'-Methylthioadenosine + H2O <=> Adenine + 5-Methylthio-D-ribose (R01401, EC 3.2.2.9). Catalysed by adenosylhomocysteine nucleosidase: KPNIH10_04520.
5. 5-Methylthio-D-ribose <=> S-Methyl-5-thio-D-ribose 1-phosphate. ATP + 5-Methylthio-D-ribose <=> ADP + S-Methyl-5-thio-D-ribose 1-phosphate (R04143, EC 2.7.1.100). Catalysed by 5-methylthioribose kinase: KPNIH10_07295.
* Alternative to steps 4-5: 5'-Methylthioadenosine <=> S-Methyl-5-thio-D-ribose 1-phosphate. 5'-Methylthioadenosine + Orthophosphate <=> Adenine + S-Methyl-5-thio-D-ribose 1-phosphate (R01402, EC 2.4.2.28). Catalysed by purine-nucleoside/S-methyl-5'-thioadenosine phosphorylase / adenosine deaminase: KPNIH10_15290, KPNIH10_19745.
6. S-Methyl-5-thio-D-ribose 1-phosphate <=> S-Methyl-5-thio-D-ribulose 1-phosphate (R04420, EC 5.3.1.23). Catalysed by methylthioribose-1-phosphate isomerase: KPNIH10_07300.
7. S-Methyl-5-thio-D-ribulose 1-phosphate <=> 2,3-Diketo-5-methylthiopentyl-1-phosphate. S-Methyl-5-thio-D-ribulose 1-phosphate <=> 2,3-Diketo-5-methylthiopentyl-1-phosphate + H2O (R07392, EC 4.2.1.109). Catalysed by methylthioribulose-1-phosphate dehydratase: KPNIH10_07340.
8. 2,3-Diketo-5-methylthiopentyl-1-phosphate <=> 2-Hydroxy-3-keto-5-methylthiopentenyl-1-phosphate. Reaction R07393. No gene is listed for this step.
9. 2-Hydroxy-3-keto-5-methylthiopentenyl-1-phosphate <=> 1,2-Dihydroxy-5-(methylthio)pent-1-en-3-one. Reaction R07394. No gene is listed for this step.
* Alternative to steps 8-9: 2,3-Diketo-5-methylthiopentyl-1-phosphate <=> 1,2-Dihydroxy-5-(methylthio)pent-1-en-3-one. 2,3-Diketo-5-methylthiopentyl-1-phosphate + H2O <=> 1,2-Dihydroxy-5-(methylthio)pent-1-en-3-one + Orthophosphate (R07395, EC 3.1.3.77). Catalysed by enolase-phosphatase E1: KPNIH10_07390.
10. 1,2-Dihydroxy-5-(methylthio)pent-1-en-3-one <=> 4-Methylthio-2-oxobutanoic acid. 1,2-Dihydroxy-5-(methylthio)pent-1-en-3-one + Oxygen <=> 4-Methylthio-2-oxobutanoic acid + Formate (R07364, EC 1.13.11.54). Catalysed by 1,2-dihydroxy-3-keto-5-methylthiopentene dioxygenase: KPNIH10_07385.
11. 4-Methylthio-2-oxobutanoic acid => L-Methionine. 4-Methylthio-2-oxobutanoic acid + L-Glutamate <=> L-Methionine + 2-Oxoglutarate (R07396, EC 2.6.1.57). Catalysed by aromatic-amino-acid transaminase: KPNIH10_01490, KPNIH10_11715. Alternatively: L-Glutamine + 4-Methylthio-2-oxobutanoic acid <=> 2-Oxoglutaramate + L-Methionine (R12507, EC 2.6.1.117). Catalysed by L-glutamine---4-(methylsulfanyl)-2-oxobutanoate aminotransferase: KPNIH10_11695.

Heme biosynthesis, plants and bacteria, glutamate => heme (module M00121, complete in this genome)
1. L-Glutamate <=> L-Glutamyl-tRNA(Glu). tRNA(Glu) + L-Glutamate + ATP <=> L-Glutamyl-tRNA(Glu) + Diphosphate + AMP (R05578, EC 6.1.1.17). Catalysed by glutamyl-tRNA synthetase: gltX (KPNIH10_18635).
2. L-Glutamyl-tRNA(Glu) <=> (S)-4-Amino-5-oxopentanoate. L-Glutamyl-tRNA(Glu) + NADPH + H+ <=> (S)-4-Amino-5-oxopentanoate + tRNA(Glu) + NADP+ (R04109, EC 1.2.1.70). Catalysed by glutamyl-tRNA reductase: hemA (KPNIH10_15910).
3. (S)-4-Amino-5-oxopentanoate <=> 5-Aminolevulinate. 5-Aminolevulinate <=> (S)-4-Amino-5-oxopentanoate (R02272, EC 5.4.3.8). Catalysed by glutamate-1-semialdehyde 2,1-aminomutase: KPNIH10_04495.
4. 5-Aminolevulinate <=> Porphobilinogen. 2 5-Aminolevulinate <=> Porphobilinogen + 2 H2O (R00036, EC 4.2.1.24). Catalysed by porphobilinogen synthase: KPNIH10_05285.
5. Porphobilinogen <=> Hydroxymethylbilane. 4 Porphobilinogen + H2O <=> Hydroxymethylbilane + 4 Ammonia (R00084, EC 2.5.1.61). Catalysed by hydroxymethylbilane synthase: hemC (KPNIH10_00805).
6. Hydroxymethylbilane <=> Uroporphyrinogen III. Hydroxymethylbilane <=> Uroporphyrinogen III + H2O (R03165, EC 4.2.1.75). Catalysed by uroporphyrinogen-III synthase: hemD (KPNIH10_00800).
7. Uroporphyrinogen III <=> Coproporphyrinogen III. Uroporphyrinogen III <=> Coproporphyrinogen III + 4 CO2 (R03197, EC 4.1.1.37). Catalysed by uroporphyrinogen decarboxylase: hemE (KPNIH10_01175).
8. Coproporphyrinogen III <=> Protoporphyrinogen IX. Coproporphyrinogen III + Oxygen <=> Protoporphyrinogen IX + 2 CO2 + 2 H2O (R03220, EC 1.3.3.3). Catalysed by coproporphyrinogen III oxidase: KPNIH10_18785. Alternatively: Coproporphyrinogen III + 2 S-Adenosyl-L-methionine <=> Protoporphyrinogen IX + 2 CO2 + 2 L-Methionine + 2 5'-Deoxyadenosine (R06895, EC 1.3.98.3). Catalysed by oxygen-independent coproporphyrinogen III oxidase: KPNIH10_00140.
9. Protoporphyrinogen IX <=> Protoporphyrin. Protoporphyrinogen IX + 3 Quinone <=> Protoporphyrin + 3 Hydroquinone (R09489, EC 1.3.5.3). Catalysed by menaquinone-dependent protoporphyrinogen oxidase: hemG (KPNIH10_01005).
10. Protoporphyrin <=> Heme. Protoporphyrin + Fe2+ <=> Heme + 2 H+ (R00310, EC 4.98.1.1). Catalysed by protoporphyrin/coproporphyrin ferrochelatase: KPNIH10_06010.

Histidine biosynthesis, PRPP => histidine (module M00026, complete in this genome)
1. 5-Phospho-alpha-D-ribose 1-diphosphate <=> 1-(5-Phospho-D-ribosyl)-ATP. 1-(5-Phospho-D-ribosyl)-ATP + Diphosphate <=> ATP + 5-Phospho-alpha-D-ribose 1-diphosphate (R01071, EC 2.4.2.17). Catalysed by ATP phosphoribosyltransferase: hisG (KPNIH10_17315).
2. 1-(5-Phospho-D-ribosyl)-ATP <=> Phosphoribosyl-AMP. 1-(5-Phospho-D-ribosyl)-ATP + H2O <=> Phosphoribosyl-AMP + Diphosphate (R04035, EC 3.6.1.31). Catalysed by phosphoribosyl-AMP cyclohydrolase / phosphoribosyl-ATP pyrophosphohydrolase: KPNIH10_17350.
3. Phosphoribosyl-AMP <=> 5-(5-Phospho-D-ribosylaminoformimino)-1-(5-phosphoribosyl)-imidazole-4-carboxamide. Phosphoribosyl-AMP + H2O <=> 5-(5-Phospho-D-ribosylaminoformimino)-1-(5-phosphoribosyl)-imidazole-4-carboxamide (R04037, EC 3.5.4.19). Catalysed by phosphoribosyl-AMP cyclohydrolase / phosphoribosyl-ATP pyrophosphohydrolase: KPNIH10_17350.
4. 5-(5-Phospho-D-ribosylaminoformimino)-1-(5-phosphoribosyl)-imidazole-4-carboxamide <=> N-(5'-Phospho-D-1'-ribulosylformimino)-5-amino-1-(5''-phospho-D-ribosyl)-4-imidazolecarboxamide (R04640, EC 5.3.1.16). Catalysed by phosphoribosylformimino-5-aminoimidazole carboxamide ribotide isomerase: KPNIH10_17340.
5. N-(5'-Phospho-D-1'-ribulosylformimino)-5-amino-1-(5''-phospho-D-ribosyl)-4-imidazolecarboxamide <=> D-erythro-1-(Imidazol-4-yl)glycerol 3-phosphate. N-(5'-Phospho-D-1'-ribulosylformimino)-5-amino-1-(5''-phospho-D-ribosyl)-4-imidazolecarboxamide + L-Glutamine <=> D-erythro-1-(Imidazol-4-yl)glycerol 3-phosphate + 1-(5'-Phosphoribosyl)-5-amino-4-imidazolecarboxamide + L-Glutamate (R04558, EC 4.3.2.10). Catalysed by imidazole glycerol-phosphate synthase subunit HisF: KPNIH10_17345; imidazole glycerol-phosphate synthase subunit HisH: hisH (KPNIH10_17335).
6. D-erythro-1-(Imidazol-4-yl)glycerol 3-phosphate <=> 3-(Imidazol-4-yl)-2-oxopropyl phosphate. D-erythro-1-(Imidazol-4-yl)glycerol 3-phosphate <=> 3-(Imidazol-4-yl)-2-oxopropyl phosphate + H2O (R03457, EC 4.2.1.19). Catalysed by imidazoleglycerol-phosphate dehydratase / histidinol-phosphatase: KPNIH10_17330.
7. 3-(Imidazol-4-yl)-2-oxopropyl phosphate <=> L-Histidinol phosphate. L-Histidinol phosphate + 2-Oxoglutarate <=> 3-(Imidazol-4-yl)-2-oxopropyl phosphate + L-Glutamate (R03243, EC 2.6.1.9). Catalysed by histidinol-phosphate aminotransferase: KPNIH10_17325.
8. L-Histidinol phosphate <=> L-Histidinol. L-Histidinol phosphate + H2O <=> L-Histidinol + Orthophosphate (R03013, EC 3.1.3.15). Catalysed by imidazoleglycerol-phosphate dehydratase / histidinol-phosphatase: KPNIH10_17330.
9. L-Histidinol <=> L-Histidinal. L-Histidinol + NAD+ <=> L-Histidinal + NADH + H+ (R03012, EC 1.1.1.23). Catalysed by histidinol dehydrogenase: hisD (KPNIH10_17320).
10. L-Histidinal <=> L-Histidine. L-Histidinal + H2O + NAD+ <=> L-Histidine + NADH + H+ (R01163, EC 1.1.1.23). Catalysed by histidinol dehydrogenase: hisD.

KDO2-lipid A biosynthesis, Raetz pathway, LpxL-LpxM type (module M00060, complete in this genome)
1. UDP-N-acetyl-alpha-D-glucosamine <=> UDP-3-O-(3-hydroxytetradecanoyl)-N-acetylglucosamine. (3R)-3-Hydroxytetradecanoyl-[acyl-carrier protein] + UDP-N-acetyl-alpha-D-glucosamine <=> Acyl-carrier protein + UDP-3-O-(3-hydroxytetradecanoyl)-N-acetylglucosamine (R04567, EC 2.3.1.129). Catalysed by UDP-N-acetylglucosamine acyltransferase: KPNIH10_04620.
2. UDP-3-O-(3-hydroxytetradecanoyl)-N-acetylglucosamine <=> UDP-3-O-(3-hydroxytetradecanoyl)-D-glucosamine. UDP-3-O-(3-hydroxytetradecanoyl)-N-acetylglucosamine + H2O <=> UDP-3-O-(3-hydroxytetradecanoyl)-D-glucosamine + Acetate (R04587, EC 3.5.1.108). Catalysed by UDP-3-O-[3-hydroxymyristoyl] N-acetylglucosamine deacetylase: lpxC (KPNIH10_04125).
3. UDP-3-O-(3-hydroxytetradecanoyl)-D-glucosamine <=> UDP-2,3-bis(3-hydroxytetradecanoyl)glucosamine. UDP-3-O-(3-hydroxytetradecanoyl)-D-glucosamine + (3R)-3-Hydroxytetradecanoyl-[acyl-carrier protein] <=> UDP-2,3-bis(3-hydroxytetradecanoyl)glucosamine + Acyl-carrier protein (R04550, EC 2.3.1.191). Catalysed by UDP-3-O-[3-hydroxymyristoyl] glucosamine N-acyltransferase: lpxD (KPNIH10_04610).
4. UDP-2,3-bis(3-hydroxytetradecanoyl)glucosamine <=> Lipid X. UDP-2,3-bis(3-hydroxytetradecanoyl)glucosamine + H2O <=> UMP + Lipid X (R04549, EC 3.6.1.54). Catalysed by UDP-2,3-diacylglucosamine hydrolase: KPNIH10_06130.
5. UDP-2,3-bis(3-hydroxytetradecanoyl)glucosamine + Lipid X <=> Lipid A disaccharide. UDP-2,3-bis(3-hydroxytetradecanoyl)glucosamine + Lipid X <=> UDP + Lipid A disaccharide (R04606, EC 2.4.1.182). Catalysed by lipid-A-disaccharide synthase: lpxB (KPNIH10_04625).
6. Lipid A disaccharide <=> 2,3,2'3'-Tetrakis(3-hydroxytetradecanoyl)-D-glucosaminyl-1,6-beta-D-glucosamine 1,4'-bisphosphate. ATP + Lipid A disaccharide <=> ADP + 2,3,2'3'-Tetrakis(3-hydroxytetradecanoyl)-D-glucosaminyl-1,6-beta-D-glucosamine 1,4'-bisphosphate (R04657, EC 2.7.1.130). Catalysed by tetraacyldisaccharide 4'-kinase: lpxK (KPNIH10_09145).
7. 2,3,2'3'-Tetrakis(3-hydroxytetradecanoyl)-D-glucosaminyl-1,6-beta-D-glucosamine 1,4'-bisphosphate <=> 3-Deoxy-D-manno-octulosonyl-lipid IV(A). 2,3,2'3'-Tetrakis(3-hydroxytetradecanoyl)-D-glucosaminyl-1,6-beta-D-glucosamine 1,4'-bisphosphate + CMP-3-deoxy-D-manno-octulosonate <=> 3-Deoxy-D-manno-octulosonyl-lipid IV(A) + CMP (R04658, EC 2.4.99.12). Catalysed by 3-deoxy-D-manno-octulosonic-acid transferase: KPNIH10_25550.
8. 3-Deoxy-D-manno-octulosonyl-lipid IV(A) <=> KDO2-lipid IVA. 3-Deoxy-D-manno-octulosonyl-lipid IV(A) + CMP-3-deoxy-D-manno-octulosonate <=> KDO2-lipid IVA + CMP (R05074, EC 2.4.99.13). Catalysed by 3-deoxy-D-manno-octulosonic-acid transferase: KPNIH10_25550.
9. KDO2-lipid IVA <=> Lauroyl-KDO2-lipid IV(A). Dodecanoyl-[acyl-carrier protein] + KDO2-lipid IVA <=> Lauroyl-KDO2-lipid IV(A) + Acyl-carrier protein (R05146, EC 2.3.1.241). Catalysed by Kdo2-lipid IVA lauroyltransferase/acyltransferase: KPNIH10_06560, KPNIH10_09725.
10. Lauroyl-KDO2-lipid IV(A) <=> KDO2-lipid A. Tetradecanoyl-[acp] + Lauroyl-KDO2-lipid IV(A) <=> KDO2-lipid A + Acyl-carrier protein (R05075, EC 2.3.1.243). Catalysed by lauroyl-Kdo2-lipid IVA myristoyltransferase: KPNIH10_16620.

Glycolysis (Embden-Meyerhof pathway), glucose => pyruvate (module M00001, complete in this genome)
1. alpha-D-Glucose <=> alpha-D-Glucose 6-phosphate. ATP + alpha-D-Glucose <=> ADP + alpha-D-Glucose 6-phosphate (R01786, EC 2.7.1.2). Catalysed by glucokinase: glk (KPNIH10_18575).
2. alpha-D-Glucose 6-phosphate <=> D-Fructose 6-phosphate. Reaction R13199 (pgi), as in step 9 of module M00004.
3. D-Fructose 6-phosphate <=> D-Fructose 1,6-bisphosphate. ATP + D-Fructose 6-phosphate <=> ADP + D-Fructose 1,6-bisphosphate (R00756, EC 2.7.1.11). Catalysed by 6-phosphofructokinase 1: KPNIH10_00235, KPNIH10_00390; 6-phosphofructokinase 2: KPNIH10_15650.
4. D-Fructose 1,6-bisphosphate <=> Glycerone phosphate + D-Glyceraldehyde 3-phosphate (R01068, EC 4.1.2.13). Catalysed by fructose-bisphosphate aldolase, class II: KPNIH10_00250, KPNIH10_05455, KPNIH10_22015; fructose-bisphosphate aldolase, class I: KPNIH10_17630.
5. Glycerone phosphate <=> D-Glyceraldehyde 3-phosphate. D-Glyceraldehyde 3-phosphate <=> Glycerone phosphate (R01015, EC 5.3.1.1). Catalysed by triosephosphate isomerase (TIM): KPNIH10_25710.
6. D-Glyceraldehyde 3-phosphate <=> 3-Phospho-D-glyceroyl phosphate. D-Glyceraldehyde 3-phosphate + Orthophosphate + NAD+ <=> 3-Phospho-D-glyceroyl phosphate + NADH + H+ (R01061, EC 1.2.1.12). Catalysed by glyceraldehyde 3-phosphate dehydrogenase (phosphorylating): KPNIH10_10335, KPNIH10_12035, KPNIH10_13185.
7. 3-Phospho-D-glyceroyl phosphate <=> 3-Phospho-D-glycerate. ATP + 3-Phospho-D-glycerate <=> ADP + 3-Phospho-D-glyceroyl phosphate (R01512, EC 2.7.2.3). Catalysed by phosphoglycerate kinase: KPNIH10_22020.
8. 3-Phospho-D-glycerate <=> 2-Phospho-D-glycerate. 2-Phospho-D-glycerate <=> 3-Phospho-D-glycerate (R01518, EC 5.4.2.11, 5.4.2.12). Catalysed by 2,3-bisphosphoglycerate-dependent phosphoglycerate mutase: gpmA (KPNIH10_07990); 2,3-bisphosphoglycerate-independent phosphoglycerate mutase: KPNIH10_25465; 2,3-bisphosphoglycerate-dependent phosphoglycerate mutase: KPNIH10_03585.
9. 2-Phospho-D-glycerate <=> Phosphoenolpyruvate. 2-Phospho-D-glycerate <=> Phosphoenolpyruvate + H2O (R00658, EC 4.2.1.11). Catalysed by enolase 1/2/3: eno (KPNIH10_20910).
10. Phosphoenolpyruvate <=> Pyruvate. ATP + Pyruvate <=> ADP + Phosphoenolpyruvate (R00200, EC 2.7.1.40). Catalysed by pyruvate kinase: KPNIH10_15380, KPNIH10_16615.

Lysine biosynthesis, succinyl-DAP pathway, aspartate => lysine (module M00016, complete in this genome)
1. L-Aspartate <=> 4-Phospho-L-aspartate. ATP + L-Aspartate <=> ADP + 4-Phospho-L-aspartate (R00480, EC 2.7.2.4). Catalysed by aspartate kinase: KPNIH10_01340; bifunctional aspartokinase / homoserine dehydrogenase 1: thrA (KPNIH10_03625); bifunctional aspartokinase / homoserine dehydrogenase 2: metL (KPNIH10_00445).
2. 4-Phospho-L-aspartate <=> L-Aspartate 4-semialdehyde. L-Aspartate 4-semialdehyde + Orthophosphate + NADP+ <=> 4-Phospho-L-aspartate + NADPH + H+ (R02291, EC 1.2.1.11). Catalysed by aspartate-semialdehyde dehydrogenase: KPNIH10_13525, KPNIH10_24655.
3. L-Aspartate 4-semialdehyde <=> (2S,4S)-4-Hydroxy-2,3,4,5-tetrahydrodipicolinate. L-Aspartate 4-semialdehyde + Pyruvate <=> (2S,4S)-4-Hydroxy-2,3,4,5-tetrahydrodipicolinate + H2O (R10147, EC 4.3.3.7). Catalysed by 4-hydroxy-tetrahydrodipicolinate synthase: KPNIH10_12735, KPNIH10_16800, KPNIH10_18950.
4. (2S,4S)-4-Hydroxy-2,3,4,5-tetrahydrodipicolinate <=> 2,3,4,5-Tetrahydrodipicolinate. 2,3,4,5-Tetrahydrodipicolinate + NAD+ + H2O <=> (2S,4S)-4-Hydroxy-2,3,4,5-tetrahydrodipicolinate + NADH + H+ (R04198, EC 1.17.1.8). Catalysed by 4-hydroxy-tetrahydrodipicolinate reductase: KPNIH10_03810. Alternatively: 2,3,4,5-Tetrahydrodipicolinate + NADP+ + H2O <=> (2S,4S)-4-Hydroxy-2,3,4,5-tetrahydrodipicolinate + NADPH + H+ (R04199, EC 1.17.1.8). Catalysed by 4-hydroxy-tetrahydrodipicolinate reductase: KPNIH10_03810.
5. 2,3,4,5-Tetrahydrodipicolinate <=> N-Succinyl-2-L-amino-6-oxoheptanedioate. Succinyl-CoA + 2,3,4,5-Tetrahydrodipicolinate + H2O <=> CoA + N-Succinyl-2-L-amino-6-oxoheptanedioate (R04365, EC 2.3.1.117). Catalysed by 2,3,4,5-tetrahydropyridine-2,6-dicarboxylate N-succinyltransferase: dapD (KPNIH10_04545).
6. N-Succinyl-2-L-amino-6-oxoheptanedioate <=> N-Succinyl-LL-2,6-diaminoheptanedioate. N-Succinyl-LL-2,6-diaminoheptanedioate + 2-Oxoglutarate <=> N-Succinyl-2-L-amino-6-oxoheptanedioate + L-Glutamate (R04475, EC 2.6.1.17). Catalysed by acetylornithine/N-succinyldiaminopimelate aminotransferase: argD (KPNIH10_24375).
7. N-Succinyl-LL-2,6-diaminoheptanedioate <=> LL-2,6-Diaminoheptanedioate. N-Succinyl-LL-2,6-diaminoheptanedioate + H2O <=> Succinate + LL-2,6-Diaminoheptanedioate (R02734, EC 3.5.1.18). Catalysed by succinyl-diaminopimelate desuccinylase: KPNIH10_13315, KPNIH10_18915.
8. LL-2,6-Diaminoheptanedioate <=> meso-2,6-Diaminoheptanedioate (R02735, EC 5.1.1.7). Catalysed by diaminopimelate epimerase: dapF (KPNIH10_00825).
9. meso-2,6-Diaminoheptanedioate <=> L-Lysine. meso-2,6-Diaminoheptanedioate <=> L-Lysine + CO2 (R00451, EC 4.1.1.20). Catalysed by diaminopimelate decarboxylase: KPNIH10_21505.

Methionine biosynthesis, aspartate => homoserine => methionine (module M00017, complete in this genome)
1. L-Aspartate <=> 4-Phospho-L-aspartate. Reaction R00480 (KPNIH10_01340, thrA, metL), as in step 1 of module M00016.
2. 4-Phospho-L-aspartate <=> L-Aspartate 4-semialdehyde. Reaction R02291 (KPNIH10_13525, KPNIH10_24655), as in step 2 of module M00016.
3. L-Aspartate 4-semialdehyde <=> L-Homoserine. L-Homoserine + NAD+ <=> L-Aspartate 4-semialdehyde + NADH + H+ (R01773, EC 1.1.1.3). Catalysed by bifunctional aspartokinase / homoserine dehydrogenase 1: thrA; bifunctional aspartokinase / homoserine dehydrogenase 2: metL. Alternatively: L-Homoserine + NADP+ <=> L-Aspartate 4-semialdehyde + NADPH + H+ (R01775, EC 1.1.1.3). Catalysed by bifunctional aspartokinase / homoserine dehydrogenase 1: thrA; bifunctional aspartokinase / homoserine dehydrogenase 2: metL.
4. L-Homoserine <=> O-Succinyl-L-homoserine. Succinyl-CoA + L-Homoserine <=> CoA + O-Succinyl-L-homoserine (R01777, EC 2.3.1.46). Catalysed by homoserine O-succinyltransferase/O-acetyltransferase: KPNIH10_01250.
5. O-Succinyl-L-homoserine <=> L-Cystathionine. O-Succinyl-L-homoserine + L-Cysteine <=> L-Cystathionine + Succinate (R03260, EC 2.5.1.48). Catalysed by cystathionine gamma-synthase: KPNIH10_00440.
6. From the product of step 3: L-Homoserine <=> O-Phospho-L-homoserine. ATP + L-Homoserine <=> ADP + O-Phospho-L-homoserine (R01771, EC 2.7.1.39). Catalysed by homoserine kinase: KPNIH10_03630.
7. O-Phospho-L-homoserine <=> L-Cystathionine. Reaction R13363. No gene is listed for this step.
8. L-Cystathionine <=> L-Homocysteine. L-Cystathionine + H2O <=> L-Homocysteine + Ammonia + Pyruvate (R01286, EC 4.4.1.13). Catalysed by cysteine-S-conjugate beta-lyase: KPNIH10_22690; cysteine-S-conjugate beta-lyase: KPNIH10_12080.
9. L-Homocysteine <=> L-Methionine. 5-Methyltetrahydrofolate + L-Homocysteine <=> Tetrahydrofolate + L-Methionine (R00946, EC 2.1.1.13). Catalysed by 5-methyltetrahydrofolate--homocysteine methyltransferase: metH (KPNIH10_01275). Alternatively: 5-Methyltetrahydropteroyltri-L-glutamate + L-Homocysteine <=> Tetrahydropteroyltri-L-glutamate + L-Methionine (R04405, EC 2.1.1.14). Catalysed by 5-methyltetrahydropteroyltriglutamate--homocysteine methyltransferase: KPNIH10_00910, KPNIH10_15490.

Cobalamin biosynthesis, cobyrinate a,c-diamide => cobalamin (module M00122, complete in this genome)
1. Cob(II)yrinate a,c diamide <=> Adenosyl cobyrinate a,c diamide. 2 ATP + 2 Cob(II)yrinate a,c diamide + [Reduced NADPH---hemoprotein reductase] <=> 2 Triphosphate + 2 Adenosyl cobyrinate a,c diamide + [Oxidized NADPH---hemoprotein reductase] (R12184, EC 2.5.1.17). Catalysed by cob(I)alamin adenosyltransferase: KPNIH10_23025; cob(I)alamin adenosyltransferase: KPNIH10_10745.
2. Adenosyl cobyrinate a,c diamide <=> Adenosyl cobyrinate hexaamide. Adenosyl cobyrinate a,c diamide + 4 L-Glutamine + 4 ATP + 4 H2O <=> Adenosyl cobyrinate hexaamide + 4 L-Glutamate + 4 Orthophosphate + 4 ADP (R05225, EC 6.3.5.10). Catalysed by adenosylcobyric acid synthase: KPNIH10_21155.
3. Adenosyl cobyrinate hexaamide <=> Adenosyl cobinamide. ATP + Adenosyl cobyrinate hexaamide + (R)-1-Aminopropan-2-ol <=> ADP + Orthophosphate + Adenosyl cobinamide (R07302, EC 6.3.1.10). Catalysed by adenosylcobinamide-phosphate synthase: KPNIH10_21230.
4. Adenosyl cobinamide <=> Adenosyl cobinamide phosphate. Adenosyl cobinamide + ATP <=> Adenosyl cobinamide phosphate + ADP (R05221, EC 2.7.1.156). Catalysed by adenosylcobinamide kinase / adenosylcobinamide-phosphate guanylyltransferase: cobU (KPNIH10_21150). Alternatively: Adenosyl cobinamide + GTP <=> Adenosyl cobinamide phosphate + GDP (R06558, EC 2.7.1.156). Catalysed by adenosylcobinamide kinase / adenosylcobinamide-phosphate guanylyltransferase: cobU.
* Alternative to steps 3-4: Adenosyl cobyrinate hexaamide <=> Adenosyl cobinamide phosphate. Adenosyl cobyrinate hexaamide + D-1-Aminopropan-2-ol O-phosphate + ATP <=> Adenosyl cobinamide phosphate + ADP + Orthophosphate (R06529, EC 6.3.1.10). Catalysed by adenosylcobinamide-phosphate synthase: KPNIH10_21230.
5. Adenosyl cobinamide phosphate <=> Adenosine-GDP-cobinamide. Adenosyl cobinamide phosphate + GTP <=> Adenosine-GDP-cobinamide + Diphosphate (R05222, EC 2.7.7.62). Catalysed by adenosylcobinamide kinase / adenosylcobinamide-phosphate guanylyltransferase: cobU.
6. New starting compound: Dimethylbenzimidazole <=> N1-(5-Phospho-alpha-D-ribosyl)-5,6-dimethylbenzimidazole. Nicotinate D-ribonucleotide + Dimethylbenzimidazole <=> Nicotinate + N1-(5-Phospho-alpha-D-ribosyl)-5,6-dimethylbenzimidazole + H+ (R04148, EC 2.4.2.21). Catalysed by nicotinate-nucleotide--dimethylbenzimidazole phosphoribosyltransferase: cobT (KPNIH10_17240), cobT (KPNIH10_21145).
7. N1-(5-Phospho-alpha-D-ribosyl)-5,6-dimethylbenzimidazole <=> alpha-Ribazole. N1-(5-Phospho-alpha-D-ribosyl)-5,6-dimethylbenzimidazole + H2O <=> alpha-Ribazole + Orthophosphate (R04594, EC 3.1.3.73). Catalysed by alpha-ribazole phosphatase: KPNIH10_07525.
